Pyruvate metabolism in Lactobacillus amylolyticus DSM 11664
Subsystem of Lactobacillus amylolyticus DSM 11664 (Tjmoutinho/Lactobacillus), a genome-scale metabolic model of Lactobacillus amylolyticus DSM 11664. It holds 6 reactions and 8 genes.
The model file names no subsystems; reactions are grouped by the subsystem or pathway that their identifiers have in BiGG, VMH, KEGG or MetaCyc, so a group may be only a fragment of its pathway.

1. (R)-Lactate:ferricytochrome-c 2-oxidoreductase, EC 1.1.2.4
   2 Cytochrome c3+ + D-Lactate <=> Pyruvate + 2 H+ + 2 Cytochrome c2+  (cytosol)
   Genes: 585524_._3_._peg_._150 or 585524_._3_._peg_._178 or 585524_._3_._peg_._179

2. Pyruvate:oxygen 2-oxidoreductase (phosphorylating), EC 1.2.3.3
   O2 + Phosphate + Pyruvate + H+ => CO2 + H2O2 + Acetylphosphate  (cytosol)
   Genes: 585524_._3_._peg_._929

3. (R)-Lactate:NAD+ oxidoreductase, EC 1.1.1.28
   NAD + D-Lactate <=> NADH + Pyruvate + H+  (cytosol)
   Genes: (585524_._3_._peg_._150 or 585524_._3_._peg_._178 or 585524_._3_._peg_._179) or (585524_._3_._peg_._150 or 585524_._3_._peg_._178 or 585524_._3_._peg_._179)

4. (S)-Lactate:ferricytochrome-c 2-oxidoreductase, EC 1.1.2.3
   2 Cytochrome c3+ + L-Lactate <=> Pyruvate + 2 H+ + 2 Cytochrome c2+  (cytosol)
   Genes: 585524_._3_._peg_._1164 or 585524_._3_._peg_._418 or 585524_._3_._peg_._790

5. oxaloacetate carboxy-lyase (pyruvate-forming), EC 1.1.1.38, 1.1.1.40, 4.1.1.112
   Oxaloacetate + H+ => CO2 + Pyruvate  (cytosol)
   Genes: 585524_._3_._peg_._16

6. 2-Oxopropanal:NADP+ oxidoreductase, EC 1.2.1.49
   H2O + NADP + 2-Oxopropanal => NADPH + Pyruvate + 2 H+  (cytosol)

Genes: 585524_._3_._peg_._929, 585524_._3_._peg_._150, 585524_._3_._peg_._178, 585524_._3_._peg_._179, 585524_._3_._peg_._16, 585524_._3_._peg_._1164, 585524_._3_._peg_._418, 585524_._3_._peg_._790